AGORA2 Bacteroides clarus YIT 12056: Lysine metabolism
Organism: Bacteroides clarus YIT 12056
9 reactions and 8 genes.

reaction | equation | compartment | EC | gene rule | PMID
4HTHDS: 4-hydroxy-tetrahydrodipicolinate synthase | L-Aspartate 4-semialdehyde + Pyruvate <-> 4-hydroxy-tetrahydrodipicolinate + Water + proton | cytosol | - | 762984.3.661.peg | -
4HTHDR: 4-hydroxy-tetrahydrodipicolinate reductase | 4-hydroxy-tetrahydrodipicolinate + proton + Nicotinamide adenine dinucleotide - reduced <-> Water + Nicotinamide adenine dinucleotide + 2,3,4,5-Tetrahydrodipicolinate | cytosol | - | 762984.3.10.peg | -
26DAPLLAT: L,L-diaminopimelate aminotransferase | LL-2,6-Diaminoheptanedioate + 2-Oxoglutarate <-> L-glutamate + Water + proton + 2,3,4,5-Tetrahydrodipicolinate | cytosol | 2.6.1.83 | g.3280.peg.2149 | -
DHDPRyr: Dihydrodipicolinate reductase (NADPH), reversible | 2,3-Dihydrodipicolinate + proton + Nicotinamide adenine dinucleotide phosphate - reduced <-> Nicotinamide adenine dinucleotide phosphate + 2,3,4,5-Tetrahydrodipicolinate | cytosol | 1.3.1.26 | - | -
ACCOALYS2: Lysine biosynthesis AAA pathway 2/AcetylCoA to Lysine | N2-Acetyl-L-aminoadipyl-delta-phosphate + Nicotinamide adenine dinucleotide phosphate - reduced -> N2-Acetyl-L-aminoadipate semialdehyde + Nicotinamide adenine dinucleotide phosphate + hydrogenphosphate | cytosol | - | g.3280.peg.493 | -
DAPDA: N-acetyl-L,L-diaminopimelate deacetylase | Water + N6-Acetyl-LL-2,6-diaminoheptanedioate <-> LL-2,6-Diaminoheptanedioate + Acetate | cytosol | 3.5.1.47 | 762984.3.3055_17.peg | -
DAPE: diaminopimelate epimerase | LL-2,6-Diaminoheptanedioate <-> meso-2,6-Diaminoheptanedioate | cytosol | 5.1.1.7 | 762984.3.2982.peg | -
DAPDC: diaminopimelate decarboxylase | meso-2,6-Diaminoheptanedioate + proton -> Carbon dioxide + L-lysine | cytosol | 4.1.1.20 | g.3280.peg.223 | -
L2A6ODs: L-2-Amino-6-oxopimelate conversion to 2,3,4,5-Tetrahydrodipicolinate (spontaneous) | L-2-Amino-6-oxopimelate -> Water + proton + 2,3,4,5-Tetrahydrodipicolinate | cytosol | - | 762984.3.3054_12.peg | -